AGORA2 Salmonella enterica subsp enterica serovar Hadar str 2011K 0112: Ascorbate and aldarate metabolism
Organism: Salmonella enterica subsp enterica serovar Hadar str 2011K 0112
9 reactions and 16 genes.

1. 2-Dehydro-3-deoxy-L-arabinonate hydro-lyase, EC 4.2.1.43
   2-Dehydro-3-deoxy-L-pentonate -> 2,5-Dioxopentanoate + H2O  (cytosol)
   Genes: WP_000048160.1 or B388_RS0113775

2. L-ascorbate 6-phosphate lactonase, EC 3.1.1.-
   L-ascorbate-6-phosphate + H2O -> 3-keto-L-gulonate-6-phosphate + H+  (cytosol)
   Genes: B388_RS0102380

3. galactarate dehydratase, EC 4.2.1.42
   D-Galactarate -> 5-Dehydro-4-deoxy-D-glucarate + H2O  (cytosol)
   Genes: (B388_RS0107225 or WP_000739136.1) or (WP_000822143.1 or B388_RS0113715 or WP_000697841.1 or B388_RS0119775)

4. 5-Dehydro-4-deoxy-D-glucarate hydro-lyase (decarboxylating), irreversible
   5-Dehydro-4-deoxy-D-glucarate + H+ -> 2,5-Dioxopentanoate + CO2 + H2O  (cytosol)
   Genes: WP_000565902.1

5. 5-dehydro-4-deoxyglucarate aldolase, EC 4.1.2.20
   5-Dehydro-4-deoxy-D-glucarate -> 2-Hydroxy-3-oxopropanoate + Pyruvate  (cytosol)
   Genes: B388_RS0107220

6. 2-dehydro-3-deoxyglucarate aldolase (EC 4.1.2.20)
   2-Hydroxy-3-oxopropanoate + Pyruvate <-> 2-Dehydro-3-deoxy-D-glucarate  (cytosol)
   Genes: B388_RS0107220

7. glucarate dehydratase, EC 4.2.1.40
   D-glucarate(2-) -> 5-Dehydro-4-deoxy-D-glucarate + H2O  (cytosol)
   Genes: (WP_071526805.1 or B388_RS0105670 or WP_000107113.1) or WP_000282953.1

8. D-glucarate hydro-lyase, EC 4.2.1.40
   D-glucarate(2-) -> 2-Dehydro-3-deoxy-D-glucarate + H2O  (cytosol)
   Genes: (B388_RS0105670 or WP_071526805.1 or WP_000107113.1) or WP_000282953.1

9. L-Gulono-1,4-lactone lactonohydrolase
   L-gulono-1,4-lactone + H2O <-> L-gulonate + H+  (cytosol)
   Genes: WP_000560527.1

Genes: WP_000048160.1, B388_RS0113775, B388_RS0107220, B388_RS0102380, WP_000565902.1, B388_RS0107225, WP_000739136.1, WP_000822143.1, B388_RS0113715, WP_000697841.1, B388_RS0119775, WP_071526805.1, B388_RS0105670, WP_000107113.1, WP_000282953.1, WP_000560527.1